iRJ1321_auto (pwendering/respiration_modelling): Lipid metabolism: Fatty acid biosynthesis
Organism: an organism or community that the file does not name
115 reactions and 52 genes.

- Oxygen + Octanoyl-CoA <-> Hydrogen peroxide + trans-oct-2-enoyl-CoA in the mitochondrion. acyl-CoA oxidase (EC 1.3.3.6), encoded by (Naga_100077g15) or (Naga_100026g60).
- Adenosine 5-triphosphate + CoA + decanoate <-> Adenosine 5-monophosphate + Diphosphate + decanoyl-CoA in the cytoplasm. long-chain-fatty-acid-CoA ligase (EC 6.2.1.3), encoded by (Naga_100014g59) or (Naga_101051g1) or (Naga_100158g20) or (Naga_101811g1) or (Naga_102303g1) or (Naga_102381g1) or (Naga_102909g1) or (Naga_103117g1) or (Naga_100012g66) or (Naga_100713g1) or (Naga_100649g1) or (Naga_100021g41) or (Naga_100025g40).
- Adenosine 5-triphosphate + CoA + decanoate <-> Diphosphate + Adenosine 5-monophosphate + decanoyl-CoA in the mitochondrion. long-chain-fatty-acid-CoA ligase (EC 6.2.1.3), encoded by (Naga_100014g59) or (Naga_101051g1) or (Naga_100158g20) or (Naga_101811g1) or (Naga_102303g1) or (Naga_102381g1) or (Naga_102909g1) or (Naga_103117g1) or (Naga_100012g66) or (Naga_100713g1) or (Naga_100649g1) or (Naga_100021g41) or (Naga_100025g40).
- H2O + Octadecenoyl-[acyl-carrier protein] -> H+ + Acyl-carrier protein + (9Z)-Octadecenoic acid in the cytoplasm. oleoyl-[acyl-carrier-protein] hydrolase (EC 3.1.2.14), encoded by (Naga_100211g2) or (Naga_100884g2) or (Naga_100011g47) or (Naga_100086g24).
- Acyl-carrier protein + Malonyl coenzyme A <-> CoA + Malonyl-[acyl-carrier protein] in the cytoplasm. malonyl-coa:[acyl-carrier-protein] s-malonyltransferase/ malonyl-coa:acp-trans-acylase (EC 2.3.1.39), encoded by (Naga_103117g1) or (Naga_102909g1) or (Naga_102381g1) or (Naga_102303g1) or (Naga_101811g1) or (Naga_100046g34).
- H+ + Malonyl-[acyl-carrier protein] + dodecanoyl-[acyl-carrier protein] -> CO2 + Acyl-carrier protein + 3-Oxotetradecanoyl-[acyl-carrier protein] in the cytoplasm. 3-oxoacyl-[acyl-carrier-protein] synthase (n-C14:0) (EC 2.3.1.41), encoded by (Naga_100093g2) or (Naga_100001g49) or (Naga_100007g48) or (Naga_100028g49).
- H+ + Reduced nicotinamide adenine dinucleotide phosphate + 3-Oxotetradecanoyl-[acyl-carrier protein] -> NADP+ + (3R)-3-Hydroxytetradecanoyl-[acyl-carrier protein] in the cytoplasm. 3-oxoacyl-[acyl-carrier-protein] reductase (n-c16:0) (EC 1.1.1.100), encoded by (Naga_100024g16) or (Naga_100034g29) or (Naga_100144g2) or (Naga_100037g12) or (Naga_100005g136) or (Naga_100265g3) or (Naga_100148g2) or (Naga_100016g70) or (Naga_100966g2) or (Naga_102202g1) or (Naga_102381g1).
- (3R)-3-Hydroxytetradecanoyl-[acyl-carrier protein] <-> H2O + trans-Tetradec-2-enoyl-[acyl-carrier protein] in the cytoplasm. 3-hydroxyacyl-[acyl-carrier-protein] dehydratase (n-c16:0) (EC 4.2.1.59), encoded by Naga_100113g7.
- H+ + Reduced nicotinamide adenine dinucleotide phosphate + trans-Tetradec-2-enoyl-[acyl-carrier protein] <-> NADP+ + Myristoyl-[acyl-carrier protein] in the cytoplasm. enoyl-[acyl-carrier-protein] reductase (nadph, re-specific) (EC 1.3.1.39), encoded by Naga_101053g1.
- H+ + Myristoyl-[acyl-carrier protein] + Malonyl coenzyme A -> CO2 + CoA + 3-Oxohexadecanoyl-[acyl-carrier protein] in the cytoplasm. beta-ketoacyl-[acyl-carrier-protein] synthase i (EC 2.3.1.41), encoded by (Naga_100093g2) or (Naga_100001g49) or (Naga_100007g48) or (Naga_100028g49) or (Naga_100002g173).
- H+ + Reduced nicotinamide adenine dinucleotide phosphate + 3-Oxohexadecanoyl-[acyl-carrier protein] <-> NADP+ + (3R)-3-Hydroxypalmitoyl-[acyl-carrier protein] in the cytoplasm. 3-oxoacyl-[acyl-carrier-protein] reductase (EC 1.1.1.100), encoded by (Naga_100024g16) or (Naga_100034g29) or (Naga_100144g2) or (Naga_100037g12) or (Naga_100005g136) or (Naga_100265g3) or (Naga_100148g2) or (Naga_100016g70) or (Naga_100966g2) or (Naga_102202g1) or (Naga_102381g1).
- (3R)-3-Hydroxypalmitoyl-[acyl-carrier protein] <-> H2O + trans-Hexadec-2-enoyl-[acyl-carrier protein] in the cytoplasm. 3-hydroxyacyl-[acyl-carrier-protein] dehydratase (EC 4.2.1.59), encoded by Naga_100113g7.
- H+ + Reduced nicotinamide adenine dinucleotide + trans-Hexadec-2-enoyl-[acyl-carrier protein] -> NAD+ + hexadecanoyl-[acp] in the cytoplasm. enoyl-[acyl-carrier-protein] reductase (nadh) (EC 1.3.1.9), encoded by (Naga_100001g171) or (Naga_101525g2) or (Naga_101053g1).
- H+ + Malonyl coenzyme A + hexadecanoyl-[acp] -> CO2 + CoA + 3-Oxooctadecanoyl-[acp] in the cytoplasm. beta-ketoacyl-[acyl-carrier-protein] synthase i (EC 2.3.1.41), encoded by (Naga_100093g2) or (Naga_100001g49) or (Naga_100007g48) or (Naga_100028g49) or (Naga_100002g173).
- H+ + Reduced nicotinamide adenine dinucleotide phosphate + 3-Oxooctadecanoyl-[acp] -> NADP+ + (R)-3-Hydroxyoctadecanoyl-[acyl-carrier protein] in the cytoplasm. 3-oxoacyl-[acyl-carrier-protein] reductase  (n-c18:0) (EC 1.1.1.100), encoded by (Naga_100024g16) or (Naga_100034g29) or (Naga_100144g2) or (Naga_100037g12) or (Naga_100005g136) or (Naga_100265g3) or (Naga_100148g2) or (Naga_100016g70) or (Naga_100966g2) or (Naga_102202g1) or (Naga_102381g1).
- H2O + hexadecanoyl-[acp] -> H+ + Acyl-carrier protein + Hexadecanoic acid in the cytoplasm. oleoyl-[acyl-carrier-protein] hydrolase[n-c16:0] (EC 3.1.2.14), encoded by (Naga_100211g2) or (Naga_100884g2) or (Naga_100011g47) or (Naga_100086g24).
- H+ + Malonyl-[acyl-carrier protein] + Myristoyl-[acyl-carrier protein] -> CO2 + Acyl-carrier protein + 3-Oxohexadecanoyl-[acyl-carrier protein] in the cytoplasm. beta-ketoacyl-[acyl-carrier-protein] synthase i (EC 2.3.1.41), encoded by Naga_100002g173.
- H2O + Myristoyl-[acyl-carrier protein] -> H+ + Acyl-carrier protein + Tetradecanoate in the cytoplasm. oleoyl-[acyl-carrier-protein] hydrolase (EC 3.1.2.14), encoded by (Naga_100211g2) or (Naga_100884g2) or (Naga_100011g47) or (Naga_100086g24).
- Adenosine 5-triphosphate + CoA + Tetradecanoate -> Adenosine 5-monophosphate + Diphosphate + myristoyl-CoA in the cytoplasm. Long-chain acyl-CoA synthetase (n-C14 0) (EC 6.2.1.3), encoded by (Naga_100025g40) or (Naga_100021g41) or (Naga_100649g1) or (Naga_100713g1) or (Naga_100012g66) or (Naga_103117g1) or (Naga_102909g1) or (Naga_102381g1) or (Naga_102303g1) or (Naga_101811g1) or (Naga_100158g20) or (Naga_101051g1) or (Naga_100014g59).
- H+ + Malonyl-[acyl-carrier protein] + Hexanoyl-[acyl-carrier protein] -> CO2 + Acyl-carrier protein + 3-Oxooctanoyl-[acyl-carrier protein] in the cytoplasm. hexanoyl-[acyl-carrier protein]:malonyl-[acyl-carrier-protein] C-acyltransferase (decarboxylating) (EC 2.3.1.41), encoded by (Naga_100093g2) or (Naga_100001g49) or (Naga_100007g48) or (Naga_100028g49).
- H+ + Reduced nicotinamide adenine dinucleotide phosphate + 3-Oxooctanoyl-[acyl-carrier protein] <-> NADP+ + (3R)-3-Hydroxyoctanoyl-[acyl-carrier protein] in the cytoplasm. 3-oxoacyl-[acyl-carrier-protein] reductase (n-c8:0) (EC 1.1.1.100), encoded by (Naga_100024g16) or (Naga_100034g29) or (Naga_100144g2) or (Naga_100037g12) or (Naga_100005g136) or (Naga_100265g3) or (Naga_100148g2) or (Naga_100016g70) or (Naga_100966g2) or (Naga_102202g1) or (Naga_102381g1).
- (3R)-3-Hydroxyoctanoyl-[acyl-carrier protein] -> H2O + trans-Oct-2-enoyl-[acyl-carrier protein] in the cytoplasm. 3-hydroxyacyl-[acyl-carrier-protein] dehydratase (n-c8:0) (EC 4.2.1.59), encoded by Naga_100113g7.
- H+ + Reduced nicotinamide adenine dinucleotide + trans-Oct-2-enoyl-[acyl-carrier protein] -> NAD+ + Octanoyl-[acyl-carrier protein] in the cytoplasm. enoyl-[acyl-carrier-protein] reductase (nadh)[n-c8:0] (EC 1.3.1.9), encoded by (Naga_100001g171) or (Naga_101525g2) or (Naga_101053g1).
- H+ + Octanoyl-[acyl-carrier protein] + Malonyl coenzyme A -> CO2 + CoA + 3-Oxodecanoyl-[acyl-carrier protein] in the cytoplasm. beta-ketoacyl-[acyl-carrier-protein] synthase i (EC 2.3.1.41), encoded by (Naga_100093g2) or (Naga_100001g49) or (Naga_100007g48) or (Naga_100028g49) or (Naga_100002g173).
- H+ + Reduced nicotinamide adenine dinucleotide phosphate + 3-Oxodecanoyl-[acyl-carrier protein] <-> NADP+ + (3R)-3-Hydroxydecanoyl-[acyl-carrier protein] in the cytoplasm. 3-oxoacyl-[acyl-carrier-protein] reductase (n-c10:0) (EC 1.1.1.100), encoded by (Naga_100024g16) or (Naga_100034g29) or (Naga_100144g2) or (Naga_100037g12) or (Naga_100005g136) or (Naga_100265g3) or (Naga_100148g2) or (Naga_100016g70) or (Naga_100966g2) or (Naga_102202g1) or (Naga_102381g1).
- (3R)-3-Hydroxydecanoyl-[acyl-carrier protein] <-> H2O + trans-Dec-2-enoyl-[acyl-carrier protein] in the cytoplasm. 3-hydroxyacyl-[acyl-carrier-protein] dehydratase (EC 4.2.1.59), encoded by Naga_100113g7.
- H+ + Reduced nicotinamide adenine dinucleotide + trans-Dec-2-enoyl-[acyl-carrier protein] -> NAD+ + decanoyl-[acp] in the cytoplasm. enoyl-[acyl-carrier-protein] reductase (nadh) (EC 1.3.1.9), encoded by (Naga_100001g171) or (Naga_101525g2) or (Naga_101053g1).
- H+ + Malonyl-[acyl-carrier protein] + decanoyl-[acp] -> CO2 + Acyl-carrier protein + 3-Oxododecanoyl-[acyl-carrier protein] in the cytoplasm. Decanoyl-[acyl-carrier protein]:malonyl-[acyl-carrier-protein] C-acyltransferase (decarboxylating) (EC 2.3.1.41), encoded by (Naga_100093g2) or (Naga_100001g49) or (Naga_100007g48) or (Naga_100028g49).
- H+ + Reduced nicotinamide adenine dinucleotide phosphate + 3-Oxododecanoyl-[acyl-carrier protein] <-> NADP+ + (R)-3-Hydroxydodecanoyl-[acyl-carrier protein] in the cytoplasm. 3-oxoacyl-[acyl-carrier-protein] reductase (n-c12:0) (EC 1.1.1.100), encoded by (Naga_100024g16) or (Naga_100034g29) or (Naga_100144g2) or (Naga_100037g12) or (Naga_100005g136) or (Naga_100265g3) or (Naga_100148g2) or (Naga_100016g70) or (Naga_100966g2) or (Naga_102202g1) or (Naga_102381g1).
- (R)-3-Hydroxydodecanoyl-[acyl-carrier protein] <-> H2O + trans-Dodec-2-enoyl-[acyl-carrier protein] in the cytoplasm. 3-hydroxyacyl-[acyl-carrier-protein] dehydratase (n-c12:0) (EC 4.2.1.59), encoded by Naga_100113g7.
- H+ + Reduced nicotinamide adenine dinucleotide + trans-Dodec-2-enoyl-[acyl-carrier protein] -> NAD+ + dodecanoyl-[acyl-carrier protein] in the cytoplasm. enoyl-[acyl-carrier-protein] reductase (nadh)[n-c12:0] (EC 1.3.1.9), encoded by (Naga_100001g171) or (Naga_101525g2) or (Naga_101053g1).
- H+ + Malonyl coenzyme A + dodecanoyl-[acyl-carrier protein] -> CO2 + CoA + 3-Oxotetradecanoyl-[acyl-carrier protein] in the cytoplasm. beta-ketoacyl-[acyl-carrier-protein] synthase i (EC 2.3.1.41), encoded by (Naga_100093g2) or (Naga_100001g49) or (Naga_100007g48) or (Naga_100028g49) or (Naga_100002g173).
- H+ + Reduced nicotinamide adenine dinucleotide phosphate + trans-Dodec-2-enoyl-[acyl-carrier protein] -> NADP+ + dodecanoyl-[acyl-carrier protein] in the cytoplasm. enoyl-[acyl-carrier-protein] reductase (nadph, re-specific)[n-c12:0] (EC 1.3.1.39), encoded by Naga_101053g1.
- H+ + Malonyl coenzyme A + decanoyl-[acp] -> CO2 + CoA + 3-Oxododecanoyl-[acyl-carrier protein] in the cytoplasm. beta-ketoacyl-[acyl-carrier-protein] synthase i (EC 2.3.1.41), encoded by (Naga_100093g2) or (Naga_100001g49) or (Naga_100007g48) or (Naga_100028g49) or (Naga_100002g173).
- H+ + Reduced nicotinamide adenine dinucleotide phosphate + trans-Dec-2-enoyl-[acyl-carrier protein] -> NADP+ + decanoyl-[acp] in the cytoplasm. enoyl-[acyl-carrier-protein] reductase (nadph, re-specific) (EC 1.3.1.9), encoded by Naga_101053g1.
- H+ + Reduced nicotinamide adenine dinucleotide phosphate + trans-Oct-2-enoyl-[acyl-carrier protein] -> NADP+ + Octanoyl-[acyl-carrier protein] in the cytoplasm. enoyl-[acyl-carrier-protein] reductase (nadph, re-specific)[n-c8:0] (EC 1.3.1.39), encoded by Naga_101053g1.
- H+ + Malonyl-[acyl-carrier protein] + Acetyl-[acyl-carrier protein] -> CO2 + Acyl-carrier protein + Acetoacetyl-[acyl-carrier protein] in the cytoplasm. beta-ketoacyl-[acyl-carrier-protein] synthase i (EC 2.3.1.41), encoded by Naga_100002g173.
- H+ + Reduced nicotinamide adenine dinucleotide phosphate + Acetoacetyl-[acyl-carrier protein] <-> NADP+ + (3R)-3-Hydroxybutanoyl-[acyl-carrier protein] in the cytoplasm. 3-oxoacyl-[acyl-carrier-protein] reductase [(n-c4:0)] (EC 1.1.1.100), encoded by (Naga_102381g1) or (Naga_102202g1) or (Naga_100966g2) or (Naga_100016g70) or (Naga_100148g2) or (Naga_100265g3) or (Naga_100005g136) or (Naga_100037g12) or (Naga_100144g2) or (Naga_100034g29) or (Naga_100024g16).
- (3R)-3-Hydroxybutanoyl-[acyl-carrier protein] -> H2O + But-2-enoyl-[acyl-carrier protein] in the cytoplasm. 3-hydroxyacyl-[acyl-carrier-protein] dehydratase (EC 4.2.1.59), encoded by Naga_100113g7.
- H+ + Reduced nicotinamide adenine dinucleotide + But-2-enoyl-[acyl-carrier protein] -> NAD+ + Butyryl-[acyl-carrier protein] in the cytoplasm. enoyl-[acyl-carrier-protein] reductase (nadh) (EC 1.3.1.9), encoded by (Naga_100001g171) or (Naga_101525g2) or (Naga_101053g1).
- H+ + Malonyl coenzyme A + Butyryl-[acyl-carrier protein] -> CO2 + CoA + 3-Oxohexanoyl-[acyl-carrier protein] in the cytoplasm. beta-ketoacyl-[acyl-carrier-protein] synthase i (EC 2.3.1.41), encoded by (Naga_100093g2) or (Naga_100001g49) or (Naga_100007g48) or (Naga_100028g49) or (Naga_100002g173).
- H+ + Reduced nicotinamide adenine dinucleotide phosphate + 3-Oxohexanoyl-[acyl-carrier protein] <-> NADP+ + (R)-3-Hydroxyhexanoyl-[acyl-carrier protein] in the cytoplasm. 3-oxoacyl-[acyl-carrier-protein] reductase [(n-c6:0)] (EC 1.1.1.100), encoded by (Naga_100024g16) or (Naga_100034g29) or (Naga_100144g2) or (Naga_100037g12) or (Naga_100005g136) or (Naga_100265g3) or (Naga_100148g2) or (Naga_100016g70) or (Naga_100966g2) or (Naga_102202g1) or (Naga_102381g1).
- (R)-3-Hydroxyhexanoyl-[acyl-carrier protein] -> H2O + trans-Hex-2-enoyl-[acyl-carrier protein] in the cytoplasm. 3-hydroxyacyl-[acyl-carrier-protein] dehydratase  [(n-c6:0)] (EC 4.2.1.59), encoded by Naga_100113g7.
- H+ + Reduced nicotinamide adenine dinucleotide + trans-Hex-2-enoyl-[acyl-carrier protein] -> NAD+ + Hexanoyl-[acyl-carrier protein] in the cytoplasm. enoyl-[acyl-carrier-protein] reductase (nadh)[n-c6:0] (EC 1.3.1.9), encoded by (Naga_100001g171) or (Naga_101525g2) or (Naga_101053g1).
- H+ + Malonyl coenzyme A + Hexanoyl-[acyl-carrier protein] -> CO2 + CoA + 3-Oxooctanoyl-[acyl-carrier protein] in the cytoplasm. beta-ketoacyl-[acyl-carrier-protein] synthase i (EC 2.3.1.41), encoded by (Naga_100093g2) or (Naga_100001g49) or (Naga_100007g48) or (Naga_100028g49) or (Naga_100002g173).
- H+ + Reduced nicotinamide adenine dinucleotide phosphate + trans-Hex-2-enoyl-[acyl-carrier protein] -> NADP+ + Hexanoyl-[acyl-carrier protein] in the cytoplasm. enoyl-[acyl-carrier-protein] reductase (nadph, re-specific)[n-c6:0] (EC 1.3.1.39), encoded by Naga_101053g1.
- H+ + Malonyl-[acyl-carrier protein] + Butyryl-[acyl-carrier protein] -> CO2 + Acyl-carrier protein + 3-Oxohexanoyl-[acyl-carrier protein] in the cytoplasm. beta-ketoacyl-[acyl-carrier-protein] synthase i (EC 2.3.1.41), encoded by Naga_100002g173.
- (3R)-3-hydroxyacyl-[acyl-carrier protein] -> H2O + trans-2-Enoyl-[acyl-carrier protein] in the cytoplasm. fatty-acid synthase (EC 2.3.1.85, 2.3.1.86, 4.2.1.59), encoded by Naga_100113g7.
- (3R)-3-hydroxyacyl-[acyl-carrier protein] -> H2O + trans-2-Enoyl-[acyl-carrier protein] in the chloroplast. fatty-acid synthase (EC 2.3.1.85, 2.3.1.86, 4.2.1.59), encoded by Naga_100113g7.
- NAD+ + 22-hydroxy-3-oxochol-4-en-24-oyl-CoA -> H+ + Reduced nicotinamide adenine dinucleotide + 3,22-dioxochol-4-en-24-oyl-coa in the mitochondrion. NanoG0759 (EC 1.1.1.35), encoded by (Naga_100713g1) or (Naga_100466g3) or (Naga_100116g18) or (Naga_100078g17) or (Naga_100268g10).
- Adenosine 5-triphosphate + CoA + Tetradecanoate -> Diphosphate + Adenosine 5-monophosphate + myristoyl-CoA in the mitochondrion. Long-chain acyl-CoA synthetase (n-C14 0) (EC 6.2.1.3), encoded by (Naga_100025g40) or (Naga_100021g41) or (Naga_100649g1) or (Naga_100713g1) or (Naga_100012g66) or (Naga_103117g1) or (Naga_102909g1) or (Naga_102381g1) or (Naga_102303g1) or (Naga_101811g1) or (Naga_100158g20) or (Naga_101051g1) or (Naga_100014g59).
- Adenosine 5-triphosphate + CoA + palmitoleate -> Adenosine 5-monophosphate + Diphosphate + hexadecenoyl-CoA in the cytoplasm. Long-chain acyl-CoA synthetase (n-C16 1) (EC 6.2.1.3), encoded by (Naga_100025g40) or (Naga_100021g41) or (Naga_100649g1) or (Naga_100713g1) or (Naga_100012g66) or (Naga_103117g1) or (Naga_102909g1) or (Naga_102381g1) or (Naga_102303g1) or (Naga_101811g1) or (Naga_100158g20) or (Naga_101051g1) or (Naga_100014g59).
- Adenosine 5-triphosphate + CoA + palmitoleate -> Diphosphate + Adenosine 5-monophosphate + hexadecenoyl-CoA in the mitochondrion. Long-chain acyl-CoA synthetase (n-C16 1) (EC 6.2.1.3), encoded by (Naga_100025g40) or (Naga_100021g41) or (Naga_100649g1) or (Naga_100713g1) or (Naga_100012g66) or (Naga_103117g1) or (Naga_102909g1) or (Naga_102381g1) or (Naga_102303g1) or (Naga_101811g1) or (Naga_100158g20) or (Naga_101051g1) or (Naga_100014g59).
- H2O + Stearoyl-[acyl-carrier protein] -> H+ + Acyl-carrier protein + Octadecanoic acid in the cytoplasm. oleoyl-[acyl-carrier-protein] hydrolase[n-c18:0] (EC 3.1.2.14), encoded by (Naga_100211g2) or (Naga_100884g2) or (Naga_100011g47) or (Naga_100086g24).
- Adenosine 5-triphosphate + CoA + Acetate -> Adenosine 5-monophosphate + Diphosphate + Acetyl coenzyme A in the cytoplasm. acetate---coa ligase / acetyl-coa synthetase(cyto) (EC 6.2.1.1), encoded by (Naga_100405g2) or (Naga_101364g2) or (Naga_100028g54).
- Adenosine 5-triphosphate + Acetyl coenzyme A + Bicarbonate -> H+ + Adenosine 5-diphosphate + Orthophosphate + Malonyl coenzyme A in the cytoplasm. acetyl-coa carboxylase (EC 6.4.1.2), encoded by Naga_101620g1 and Naga_100061g16 and Naga_100605g1 and Naga_101049g3.
- Adenosine 5-triphosphate + Acetate + CoA -> Acetyl coenzyme A + Diphosphate + Adenosine 5-monophosphate in the chloroplast. acetate---coa ligase / acetyl-coa synthetase(cyto) (EC 6.2.1.1), encoded by (Naga_100405g2) or (Naga_101364g2) or (Naga_100028g54).
- Acetyl coenzyme A + Acyl-carrier protein -> CoA + Acetyl-[acyl-carrier protein] in the chloroplast. Acetyl transacylase (EC 2.3.1.38), encoded by Naga_100174g4.
- H+ + Malonyl-[acyl-carrier protein] + Acetyl-[acyl-carrier protein] -> CO2 + Acyl-carrier protein + Acetoacetyl-[acyl-carrier protein] in the chloroplast. 3-oxoacyl-[acyl-carrier-protein] synthase (C4:0 forming) (EC 2.3.1.41), encoded by Naga_100002g173.
- H+ + Reduced nicotinamide adenine dinucleotide phosphate + Acetoacetyl-[acyl-carrier protein] <-> NADP+ + (3R)-3-Hydroxybutanoyl-[acyl-carrier protein] in the chloroplast. 3-oxoacyl-[acyl-carrier-protein] reductase [(n-c4:0)] (EC 1.1.1.100), encoded by (Naga_102381g1) or (Naga_102202g1) or (Naga_100966g2) or (Naga_100016g70) or (Naga_100148g2) or (Naga_100265g3) or (Naga_100005g136) or (Naga_100037g12) or (Naga_100144g2) or (Naga_100034g29) or (Naga_100024g16).
- (3R)-3-Hydroxybutanoyl-[acyl-carrier protein] -> H2O + But-2-enoyl-[acyl-carrier protein] in the chloroplast. 3-hydroxyacyl-[acyl-carrier-protein] dehydratase (EC 4.2.1.59), encoded by Naga_100113g7.
- H+ + Reduced nicotinamide adenine dinucleotide + But-2-enoyl-[acyl-carrier protein] -> NAD+ + Butyryl-[acyl-carrier protein] in the chloroplast. enoyl-[acyl-carrier-protein] reductase (nadh) (EC 1.3.1.9), encoded by (Naga_100001g171) or (Naga_101525g2) or (Naga_101053g1).
- H+ + Malonyl coenzyme A + Butyryl-[acyl-carrier protein] -> CO2 + CoA + 3-Oxohexanoyl-[acyl-carrier protein] in the chloroplast. beta-ketoacyl-[acyl-carrier-protein] synthase i (EC 2.3.1.41), encoded by (Naga_100093g2) or (Naga_100001g49) or (Naga_100007g48) or (Naga_100028g49) or (Naga_100002g173).
- H+ + Reduced nicotinamide adenine dinucleotide phosphate + 3-Oxohexanoyl-[acyl-carrier protein] <-> NADP+ + (R)-3-Hydroxyhexanoyl-[acyl-carrier protein] in the chloroplast. 3-oxoacyl-[acyl-carrier-protein] reductase [(n-c6:0)] (EC 1.1.1.100), encoded by (Naga_100024g16) or (Naga_100034g29) or (Naga_100144g2) or (Naga_100037g12) or (Naga_100005g136) or (Naga_100265g3) or (Naga_100148g2) or (Naga_100016g70) or (Naga_100966g2) or (Naga_102202g1) or (Naga_102381g1).
- (R)-3-Hydroxyhexanoyl-[acyl-carrier protein] -> H2O + trans-Hex-2-enoyl-[acyl-carrier protein] in the chloroplast. 3-hydroxyacyl-[acyl-carrier-protein] dehydratase  [(n-c6:0)] (EC 4.2.1.59), encoded by Naga_100113g7.
- H+ + Reduced nicotinamide adenine dinucleotide + trans-Hex-2-enoyl-[acyl-carrier protein] -> NAD+ + Hexanoyl-[acyl-carrier protein] in the chloroplast. enoyl-[acyl-carrier-protein] reductase (nadh)[n-c6:0] (EC 1.3.1.9), encoded by (Naga_100001g171) or (Naga_101525g2) or (Naga_101053g1).
- H+ + Malonyl-[acyl-carrier protein] + Hexanoyl-[acyl-carrier protein] -> CO2 + Acyl-carrier protein + 3-Oxooctanoyl-[acyl-carrier protein] in the chloroplast. hexanoyl-[acyl-carrier protein]:malonyl-[acyl-carrier-protein] C-acyltransferase (decarboxylating) (EC 2.3.1.41), encoded by (Naga_100093g2) or (Naga_100001g49) or (Naga_100007g48) or (Naga_100028g49).
- Acyl-carrier protein + Malonyl coenzyme A <-> CoA + Malonyl-[acyl-carrier protein] in the chloroplast. malonyl-coa:[acyl-carrier-protein] s-malonyltransferase/ malonyl-coa:acp-trans-acylase (EC 2.3.1.39), encoded by (Naga_103117g1) or (Naga_102909g1) or (Naga_102381g1) or (Naga_102303g1) or (Naga_101811g1) or (Naga_100046g34).
- H+ + Malonyl-[acyl-carrier protein] + dodecanoyl-[acyl-carrier protein] -> CO2 + Acyl-carrier protein + 3-Oxotetradecanoyl-[acyl-carrier protein] in the chloroplast. 3-oxoacyl-[acyl-carrier-protein] synthase (n-C14:0) (EC 2.3.1.41), encoded by (Naga_100093g2) or (Naga_100001g49) or (Naga_100007g48) or (Naga_100028g49).
- H+ + Reduced nicotinamide adenine dinucleotide phosphate + 3-Oxotetradecanoyl-[acyl-carrier protein] <-> NADP+ + (3R)-3-Hydroxytetradecanoyl-[acyl-carrier protein] in the chloroplast. 3-oxoacyl-[acyl-carrier-protein] reductase (n-c16:0) (EC 1.1.1.100), encoded by (Naga_100024g16) or (Naga_100034g29) or (Naga_100144g2) or (Naga_100037g12) or (Naga_100005g136) or (Naga_100265g3) or (Naga_100148g2) or (Naga_100016g70) or (Naga_100966g2) or (Naga_102202g1) or (Naga_102381g1).
- (3R)-3-Hydroxytetradecanoyl-[acyl-carrier protein] <-> H2O + trans-Tetradec-2-enoyl-[acyl-carrier protein] in the chloroplast. 3-hydroxyacyl-[acyl-carrier-protein] dehydratase (n-c16:0) (EC 4.2.1.59), encoded by Naga_100113g7.
- H+ + Reduced nicotinamide adenine dinucleotide phosphate + trans-Tetradec-2-enoyl-[acyl-carrier protein] <-> NADP+ + Myristoyl-[acyl-carrier protein] in the chloroplast. enoyl-[acyl-carrier-protein] reductase (nadph, re-specific) (EC 1.3.1.39), encoded by Naga_101053g1.
- H+ + Myristoyl-[acyl-carrier protein] + Malonyl coenzyme A -> CO2 + CoA + 3-Oxohexadecanoyl-[acyl-carrier protein] in the chloroplast. beta-ketoacyl-[acyl-carrier-protein] synthase i (EC 2.3.1.41), encoded by (Naga_100093g2) or (Naga_100001g49) or (Naga_100007g48) or (Naga_100028g49) or (Naga_100002g173).
- H+ + Reduced nicotinamide adenine dinucleotide phosphate + 3-Oxohexadecanoyl-[acyl-carrier protein] <-> NADP+ + (3R)-3-Hydroxypalmitoyl-[acyl-carrier protein] in the chloroplast. 3-oxoacyl-[acyl-carrier-protein] reductase (EC 1.1.1.100), encoded by (Naga_100024g16) or (Naga_100034g29) or (Naga_100144g2) or (Naga_100037g12) or (Naga_100005g136) or (Naga_100265g3) or (Naga_100148g2) or (Naga_100016g70) or (Naga_100966g2) or (Naga_102202g1) or (Naga_102381g1).
- (3R)-3-Hydroxypalmitoyl-[acyl-carrier protein] <-> H2O + trans-Hexadec-2-enoyl-[acyl-carrier protein] in the chloroplast. 3-hydroxyacyl-[acyl-carrier-protein] dehydratase (EC 4.2.1.59), encoded by Naga_100113g7.
- H+ + Reduced nicotinamide adenine dinucleotide + trans-Hexadec-2-enoyl-[acyl-carrier protein] -> NAD+ + hexadecanoyl-[acp] in the chloroplast. enoyl-[acyl-carrier-protein] reductase (nadh) (EC 1.3.1.9), encoded by (Naga_100001g171) or (Naga_101525g2) or (Naga_101053g1).
- 2 H+ + Reduced ferredoxin + Oxygen + hexadecanoyl-[acp] -> Oxidized ferredoxin + 2 H2O + Hexadecenoyl-[acyl-carrier protein] in the chloroplast. acyl-[acyl-carrier-protein] delta9-desaturase ((9Z)-n-C16:1) (EC 1.14.19.2), encoded by Naga_100013g52.
- H2O + Hexadecenoyl-[acyl-carrier protein] -> H+ + Acyl-carrier protein + palmitoleate in the chloroplast. hexadecenoyl-[acyl-carrier protein] hydrolase (EC 3.1.2.14), encoded by (Naga_100211g2) or (Naga_100884g2) or (Naga_100011g47) or (Naga_100086g24).
- Adenosine 5-triphosphate + CoA + palmitoleate -> Diphosphate + Adenosine 5-monophosphate + hexadecenoyl-CoA in the chloroplast. Long-chain acyl-CoA synthetase (n-C16 1) (EC 6.2.1.3), encoded by (Naga_100025g40) or (Naga_100021g41) or (Naga_100649g1) or (Naga_100713g1) or (Naga_100012g66) or (Naga_103117g1) or (Naga_102909g1) or (Naga_102381g1) or (Naga_102303g1) or (Naga_101811g1) or (Naga_100158g20) or (Naga_101051g1) or (Naga_100014g59).
- H+ + Malonyl coenzyme A + hexadecanoyl-[acp] -> CO2 + CoA + 3-Oxooctadecanoyl-[acp] in the chloroplast. beta-ketoacyl-[acyl-carrier-protein] synthase i (EC 2.3.1.41), encoded by (Naga_100093g2) or (Naga_100001g49) or (Naga_100007g48) or (Naga_100028g49) or (Naga_100002g173).
- H+ + Reduced nicotinamide adenine dinucleotide phosphate + 3-Oxooctadecanoyl-[acp] -> NADP+ + (R)-3-Hydroxyoctadecanoyl-[acyl-carrier protein] in the chloroplast. 3-oxoacyl-[acyl-carrier-protein] reductase  (n-c18:0) (EC 1.1.1.100), encoded by (Naga_100024g16) or (Naga_100034g29) or (Naga_100144g2) or (Naga_100037g12) or (Naga_100005g136) or (Naga_100265g3) or (Naga_100148g2) or (Naga_100016g70) or (Naga_100966g2) or (Naga_102202g1) or (Naga_102381g1).
- (R)-3-Hydroxyoctadecanoyl-[acyl-carrier protein] -> H2O + (2E)-Octadecenoyl-[acp] in the chloroplast. 3-hydroxyacyl-[acyl-carrier-protein] dehydratase (n-c18:0) (EC 4.2.1.59), encoded by Naga_100113g7.
- H+ + Reduced nicotinamide adenine dinucleotide + (2E)-Octadecenoyl-[acp] -> NAD+ + Stearoyl-[acyl-carrier protein] in the chloroplast. enoyl-[acyl-carrier-protein] reductase (nadh)[n-c18:0] (EC 1.3.1.9), encoded by (Naga_100001g171) or (Naga_101525g2) or (Naga_101053g1).
- 2 H+ + Reduced ferredoxin + Oxygen + Stearoyl-[acyl-carrier protein] -> Oxidized ferredoxin + 2 H2O + Octadecenoyl-[acyl-carrier protein] in the chloroplast. stearoyl-[acyl-carrier-protein] delta9-desaturase ((9Z)-n-C18:1) (EC 1.14.19.2), encoded by Naga_100013g52.
- H2O + Octadecenoyl-[acyl-carrier protein] -> H+ + Acyl-carrier protein + (9Z)-Octadecenoic acid in the chloroplast. oleoyl-[acyl-carrier-protein] hydrolase (EC 3.1.2.14), encoded by (Naga_100211g2) or (Naga_100884g2) or (Naga_100011g47) or (Naga_100086g24).
- H2O + Stearoyl-[acyl-carrier protein] -> H+ + Acyl-carrier protein + Octadecanoic acid in the chloroplast. oleoyl-[acyl-carrier-protein] hydrolase[n-c18:0] (EC 3.1.2.14), encoded by (Naga_100211g2) or (Naga_100884g2) or (Naga_100011g47) or (Naga_100086g24).
- H2O + hexadecanoyl-[acp] -> H+ + Acyl-carrier protein + Hexadecanoic acid in the chloroplast. oleoyl-[acyl-carrier-protein] hydrolase[n-c16:0] (EC 3.1.2.14), encoded by (Naga_100211g2) or (Naga_100884g2) or (Naga_100011g47) or (Naga_100086g24).
- H+ + Malonyl-[acyl-carrier protein] + Myristoyl-[acyl-carrier protein] -> CO2 + Acyl-carrier protein + 3-Oxohexadecanoyl-[acyl-carrier protein] in the chloroplast. beta-ketoacyl-[acyl-carrier-protein] synthase i (EC 2.3.1.41), encoded by Naga_100002g173.
- H2O + Myristoyl-[acyl-carrier protein] -> H+ + Acyl-carrier protein + Tetradecanoate in the chloroplast. oleoyl-[acyl-carrier-protein] hydrolase (EC 3.1.2.14), encoded by (Naga_100211g2) or (Naga_100884g2) or (Naga_100011g47) or (Naga_100086g24).
- Adenosine 5-triphosphate + CoA + Tetradecanoate -> Diphosphate + Adenosine 5-monophosphate + myristoyl-CoA in the chloroplast. Long-chain acyl-CoA synthetase (n-C14 0) (EC 6.2.1.3), encoded by (Naga_100025g40) or (Naga_100021g41) or (Naga_100649g1) or (Naga_100713g1) or (Naga_100012g66) or (Naga_103117g1) or (Naga_102909g1) or (Naga_102381g1) or (Naga_102303g1) or (Naga_101811g1) or (Naga_100158g20) or (Naga_101051g1) or (Naga_100014g59).
- H+ + Malonyl-[acyl-carrier protein] + decanoyl-[acp] -> CO2 + Acyl-carrier protein + 3-Oxododecanoyl-[acyl-carrier protein] in the chloroplast. Decanoyl-[acyl-carrier protein]:malonyl-[acyl-carrier-protein] C-acyltransferase (decarboxylating) (EC 2.3.1.41), encoded by (Naga_100093g2) or (Naga_100001g49) or (Naga_100007g48) or (Naga_100028g49).
- H+ + Reduced nicotinamide adenine dinucleotide phosphate + 3-Oxododecanoyl-[acyl-carrier protein] <-> NADP+ + (R)-3-Hydroxydodecanoyl-[acyl-carrier protein] in the chloroplast. 3-oxoacyl-[acyl-carrier-protein] reductase (n-c12:0) (EC 1.1.1.100), encoded by (Naga_100024g16) or (Naga_100034g29) or (Naga_100144g2) or (Naga_100037g12) or (Naga_100005g136) or (Naga_100265g3) or (Naga_100148g2) or (Naga_100016g70) or (Naga_100966g2) or (Naga_102202g1) or (Naga_102381g1).
- (R)-3-Hydroxydodecanoyl-[acyl-carrier protein] <-> H2O + trans-Dodec-2-enoyl-[acyl-carrier protein] in the chloroplast. 3-hydroxyacyl-[acyl-carrier-protein] dehydratase (n-c12:0) (EC 4.2.1.59), encoded by Naga_100113g7.
- H+ + Reduced nicotinamide adenine dinucleotide + trans-Dodec-2-enoyl-[acyl-carrier protein] -> NAD+ + dodecanoyl-[acyl-carrier protein] in the chloroplast. enoyl-[acyl-carrier-protein] reductase (nadh)[n-c12:0] (EC 1.3.1.9), encoded by (Naga_100001g171) or (Naga_101525g2) or (Naga_101053g1).
- H2O + dodecanoyl-[acyl-carrier protein] -> H+ + Acyl-carrier protein + Dodecanoate (n-C12:0) in the chloroplast. fatty-acyl-ACP hydrolase (n-C12:0) (EC 3.1.2.14), encoded by Naga_100011g47.
- H+ + Malonyl coenzyme A + dodecanoyl-[acyl-carrier protein] -> CO2 + CoA + 3-Oxotetradecanoyl-[acyl-carrier protein] in the chloroplast. beta-ketoacyl-[acyl-carrier-protein] synthase i (EC 2.3.1.41), encoded by (Naga_100093g2) or (Naga_100001g49) or (Naga_100007g48) or (Naga_100028g49) or (Naga_100002g173).
- H+ + Reduced nicotinamide adenine dinucleotide phosphate + trans-Dodec-2-enoyl-[acyl-carrier protein] -> NADP+ + dodecanoyl-[acyl-carrier protein] in the chloroplast. enoyl-[acyl-carrier-protein] reductase (nadph, re-specific)[n-c12:0] (EC 1.3.1.39), encoded by Naga_101053g1.
- H+ + Malonyl-[acyl-carrier protein] + Butyryl-[acyl-carrier protein] -> CO2 + Acyl-carrier protein + 3-Oxohexanoyl-[acyl-carrier protein] in the chloroplast. 3-oxoacyl-[acyl-carrier-protein] synthase (C6:0 forming) (EC 2.3.1.41), encoded by Naga_100002g173.
- H+ + Reduced nicotinamide adenine dinucleotide phosphate + 3-Oxooctanoyl-[acyl-carrier protein] <-> NADP+ + (3R)-3-Hydroxyoctanoyl-[acyl-carrier protein] in the chloroplast. 3-oxoacyl-[acyl-carrier-protein] reductase (n-c8:0) (EC 1.1.1.100), encoded by (Naga_100024g16) or (Naga_100034g29) or (Naga_100144g2) or (Naga_100037g12) or (Naga_100005g136) or (Naga_100265g3) or (Naga_100148g2) or (Naga_100016g70) or (Naga_100966g2) or (Naga_102202g1) or (Naga_102381g1).
- (3R)-3-Hydroxyoctanoyl-[acyl-carrier protein] -> H2O + trans-Oct-2-enoyl-[acyl-carrier protein] in the chloroplast. 3-hydroxyacyl-[acyl-carrier-protein] dehydratase (n-c8:0) (EC 4.2.1.59), encoded by Naga_100113g7.
- H+ + Reduced nicotinamide adenine dinucleotide + trans-Oct-2-enoyl-[acyl-carrier protein] -> NAD+ + Octanoyl-[acyl-carrier protein] in the chloroplast. enoyl-[acyl-carrier-protein] reductase (nadh)[n-c8:0] (EC 1.3.1.9), encoded by (Naga_100001g171) or (Naga_101525g2) or (Naga_101053g1).
- H2O + Octanoyl-[acyl-carrier protein] -> H+ + Acyl-carrier protein + Octanoic acid in the chloroplast. fatty-acyl-ACP hydrolase (n-C8:0) (EC 3.1.2.14), encoded by Naga_100011g47.
- H+ + Octanoyl-[acyl-carrier protein] + Malonyl coenzyme A -> CO2 + CoA + 3-Oxodecanoyl-[acyl-carrier protein] in the chloroplast. beta-ketoacyl-[acyl-carrier-protein] synthase i (EC 2.3.1.41), encoded by (Naga_100093g2) or (Naga_100001g49) or (Naga_100007g48) or (Naga_100028g49) or (Naga_100002g173).
- H+ + Reduced nicotinamide adenine dinucleotide phosphate + 3-Oxodecanoyl-[acyl-carrier protein] <-> NADP+ + (3R)-3-Hydroxydecanoyl-[acyl-carrier protein] in the chloroplast. 3-oxoacyl-[acyl-carrier-protein] reductase (n-c10:0) (EC 1.1.1.100), encoded by (Naga_100024g16) or (Naga_100034g29) or (Naga_100144g2) or (Naga_100037g12) or (Naga_100005g136) or (Naga_100265g3) or (Naga_100148g2) or (Naga_100016g70) or (Naga_100966g2) or (Naga_102202g1) or (Naga_102381g1).
- (3R)-3-Hydroxydecanoyl-[acyl-carrier protein] <-> H2O + trans-Dec-2-enoyl-[acyl-carrier protein] in the chloroplast. 3-hydroxyacyl-[acyl-carrier-protein] dehydratase (EC 4.2.1.59), encoded by Naga_100113g7.
- H+ + Reduced nicotinamide adenine dinucleotide + trans-Dec-2-enoyl-[acyl-carrier protein] -> NAD+ + decanoyl-[acp] in the chloroplast. enoyl-[acyl-carrier-protein] reductase (nadh) (EC 1.3.1.9), encoded by (Naga_100001g171) or (Naga_101525g2) or (Naga_101053g1).
- H2O + decanoyl-[acp] -> H+ + Acyl-carrier protein + Decanoate (n-C10:0) in the chloroplast. fatty-acyl-ACP hydrolase (n-C10:0) (EC 3.1.2.14), encoded by Naga_100011g47.
- H+ + Malonyl coenzyme A + decanoyl-[acp] -> CO2 + CoA + 3-Oxododecanoyl-[acyl-carrier protein] in the chloroplast. beta-ketoacyl-[acyl-carrier-protein] synthase i (EC 2.3.1.41), encoded by (Naga_100093g2) or (Naga_100001g49) or (Naga_100007g48) or (Naga_100028g49) or (Naga_100002g173).
- H+ + Reduced nicotinamide adenine dinucleotide phosphate + trans-Dec-2-enoyl-[acyl-carrier protein] -> NADP+ + decanoyl-[acp] in the chloroplast. enoyl-[acyl-carrier-protein] reductase (nadph, re-specific) (EC 1.3.1.9), encoded by Naga_101053g1.
- H+ + Reduced nicotinamide adenine dinucleotide phosphate + trans-Oct-2-enoyl-[acyl-carrier protein] -> NADP+ + Octanoyl-[acyl-carrier protein] in the chloroplast. enoyl-[acyl-carrier-protein] reductase (nadph, re-specific)[n-c8:0] (EC 1.3.1.39), encoded by Naga_101053g1.
- H+ + Malonyl coenzyme A + Hexanoyl-[acyl-carrier protein] -> CO2 + CoA + 3-Oxooctanoyl-[acyl-carrier protein] in the chloroplast. beta-ketoacyl-[acyl-carrier-protein] synthase i (EC 2.3.1.41), encoded by (Naga_100093g2) or (Naga_100001g49) or (Naga_100007g48) or (Naga_100028g49) or (Naga_100002g173).
- H+ + Reduced nicotinamide adenine dinucleotide phosphate + trans-Hex-2-enoyl-[acyl-carrier protein] -> NADP+ + Hexanoyl-[acyl-carrier protein] in the chloroplast. enoyl-[acyl-carrier-protein] reductase (nadph, re-specific)[n-c6:0] (EC 1.3.1.39), encoded by Naga_101053g1.
- Adenosine 5-triphosphate + Acetyl coenzyme A + Bicarbonate -> H+ + Adenosine 5-diphosphate + Orthophosphate + Malonyl coenzyme A in the chloroplast. acetyl-coa carboxylase (EC 6.4.1.2), encoded by Naga_101620g1 and Naga_100061g16 and Naga_100605g1 and Naga_101049g3.
- Adenosine 5-triphosphate + Acetyl coenzyme A + Bicarbonate -> Adenosine 5-diphosphate + Orthophosphate + H+ + Malonyl coenzyme A in the mitochondrion. acetyl-coa carboxylase (EC 6.4.1.2), encoded by Naga_101620g1 and Naga_100061g16 and Naga_100605g1 and Naga_101049g3.
- Acyl-carrier protein + Malonyl coenzyme A <-> CoA + Malonyl-[acyl-carrier protein] in the mitochondrion. malonyl-coa:[acyl-carrier-protein] s-malonyltransferase/ malonyl-coa:acp-trans-acylase (EC 2.3.1.39), encoded by (Naga_103117g1) or (Naga_102909g1) or (Naga_102381g1) or (Naga_102303g1) or (Naga_101811g1) or (Naga_100046g34).

Genes: Naga_100113g7, Naga_101053g1, Naga_100077g15, Naga_100026g60, Naga_102381g1, Naga_102202g1, Naga_100966g2, Naga_100016g70, Naga_100148g2, Naga_100265g3, Naga_100005g136, Naga_100037g12, Naga_100144g2, Naga_100034g29, Naga_100024g16, Naga_103117g1, Naga_102909g1, Naga_102303g1, Naga_101811g1, Naga_100046g34, Naga_100014g59, Naga_101051g1, Naga_100158g20, Naga_100012g66, Naga_100713g1, Naga_100649g1, Naga_100021g41, Naga_100025g40, Naga_100211g2, Naga_100884g2, Naga_100011g47, Naga_100086g24, Naga_100174g4, Naga_100013g52, Naga_100001g171, Naga_101525g2, Naga_100093g2, Naga_100001g49, Naga_100007g48, Naga_100028g49, Naga_100466g3, Naga_100116g18, Naga_100078g17, Naga_100268g10, Naga_100002g173, Naga_100405g2, Naga_101364g2, Naga_100028g54, Naga_101620g1, Naga_100061g16, Naga_100605g1, Naga_101049g3